# Metabolic pathways - Acidovorax sp. 1608163 (part 3 of 8)
KEGG pathway acio01100
Organism: Acidovorax sp. 1608163 (Prokaryotes > Bacteria > Betaproteobacteria > Acidovorax)
Projected from a reference pathway through KEGG orthologs, so not all of it need apply to this organism.
Only part of this genome's gene assignments is listed here.

## Histidine degradation, histidine => N-formiminoglutamate => glutamate (module M00045, complete in this genome)
5) N-Formyl-L-glutamate <=> L-Glutamate. N-Formyl-L-glutamate + H2O <=> Formate + L-Glutamate (R00525, EC 3.5.1.68). Catalysed by N-formylglutamate deformylase: hutG (EAG14_11790).

## Pentose phosphate pathway, non-oxidative phase, fructose-6P => ribose-5P (module M00007, complete in this genome)
1) D-Fructose 6-phosphate + D-Glyceraldehyde 3-phosphate <=> D-Erythrose 4-phosphate + D-Xylulose 5-phosphate (R01067, EC 2.2.1.1). Catalysed by transketolase: tkt (EAG14_01290), EAG14_17725, EAG14_17730.
2) D-Erythrose 4-phosphate + D-Fructose 6-phosphate <=> Sedoheptulose 7-phosphate + D-Glyceraldehyde 3-phosphate. Sedoheptulose 7-phosphate + D-Glyceraldehyde 3-phosphate <=> D-Erythrose 4-phosphate + D-Fructose 6-phosphate (R08575, EC 2.2.1.2). Catalysed by transaldolase: tal (EAG14_17915).
3) Sedoheptulose 7-phosphate + D-Glyceraldehyde 3-phosphate <=> D-Ribose 5-phosphate + D-Xylulose 5-phosphate (R01641, EC 2.2.1.1). Catalysed by transketolase: tkt, EAG14_17725, EAG14_17730.
4) D-Xylulose 5-phosphate <=> D-Ribulose 5-phosphate. D-Ribulose 5-phosphate <=> D-Xylulose 5-phosphate (R01529, EC 5.1.3.1). Catalysed by ribulose-phosphate 3-epimerase: EAG14_01870.
5) D-Ribulose 5-phosphate <=> D-Ribose 5-phosphate. D-Ribose 5-phosphate <=> D-Ribulose 5-phosphate (R01056, EC 5.3.1.6). Catalysed by ribose 5-phosphate isomerase A: rpiA (EAG14_10690).

## Coenzyme A biosynthesis, pantothenate => CoA (module M00120, complete in this genome)
1) Pantothenate <=> D-4'-Phosphopantothenate. ATP + Pantothenate <=> ADP + D-4'-Phosphopantothenate (R03018, EC 2.7.1.33). Catalysed by type III pantothenate kinase: EAG14_18765.
2) D-4'-Phosphopantothenate <=> (R)-4'-Phosphopantothenoyl-L-cysteine. CTP + D-4'-Phosphopantothenate + L-Cysteine <=> CMP + Diphosphate + (R)-4'-Phosphopantothenoyl-L-cysteine (R04231, EC 6.3.2.5). Catalysed by phosphopantothenoylcysteine decarboxylase / phosphopantothenate---cysteine ligase: coaBC (EAG14_05245).
3) (R)-4'-Phosphopantothenoyl-L-cysteine <=> Pantetheine 4'-phosphate. (R)-4'-Phosphopantothenoyl-L-cysteine <=> Pantetheine 4'-phosphate + CO2 (R03269, EC 4.1.1.36). Catalysed by phosphopantothenoylcysteine decarboxylase / phosphopantothenate---cysteine ligase: coaBC.
4) Pantetheine 4'-phosphate <=> Dephospho-CoA. ATP + Pantetheine 4'-phosphate <=> Diphosphate + Dephospho-CoA (R03035, EC 2.7.7.3). Catalysed by pantetheine-phosphate adenylyltransferase: EAG14_15995.
5) Dephospho-CoA <=> CoA. ATP + Dephospho-CoA <=> ADP + CoA (R00130, EC 2.7.1.24). Catalysed by dephospho-CoA kinase: EAG14_17280.

## Galactonate degradation, De Ley-Doudoroff pathway, galactonate => glycerate-3P (module M00552, complete in this genome)
1) D-Galactonate <=> 2-Dehydro-3-deoxy-D-galactonate. D-Galactonate <=> 2-Dehydro-3-deoxy-D-galactonate + H2O (R03033, EC 4.2.1.6). Catalysed by galactonate dehydratase: EAG14_03770.
2) 2-Dehydro-3-deoxy-D-galactonate <=> 2-Dehydro-3-deoxy-6-phospho-D-galactonate. ATP + 2-Dehydro-3-deoxy-D-galactonate <=> ADP + 2-Dehydro-3-deoxy-6-phospho-D-galactonate (R03387, EC 2.7.1.58). Catalysed by 2-dehydro-3-deoxygalactonokinase: EAG14_03780.
3) 2-Dehydro-3-deoxy-6-phospho-D-galactonate <=> D-Glyceraldehyde 3-phosphate. 2-Dehydro-3-deoxy-6-phospho-D-galactonate <=> Pyruvate + D-Glyceraldehyde 3-phosphate (R01064, EC 4.1.2.21). Catalysed by 2-dehydro-3-deoxyphosphogalactonate aldolase: EAG14_03775.
4) D-Glyceraldehyde 3-phosphate <=> 3-Phospho-D-glyceroyl phosphate. Reaction R01061 (gap), as in step 6 of module M00001.
5) 3-Phospho-D-glyceroyl phosphate <=> 3-Phospho-D-glycerate. Reaction R01512 (EAG14_00390), as in step 7 of module M00001.

## Molybdenum cofactor biosynthesis, GTP => molybdenum cofactor (module M00880, complete in this genome)
1) GTP <=> (8S)-3',8-Cyclo-7,8-dihydroguanosine 5'-triphosphate. GTP + S-Adenosyl-L-methionine + Reduced acceptor <=> (8S)-3',8-Cyclo-7,8-dihydroguanosine 5'-triphosphate + 5'-Deoxyadenosine + L-Methionine + Acceptor (R09394, EC 4.1.99.22). Catalysed by GTP 3',8-cyclase: moaA (EAG14_08545).
2) (8S)-3',8-Cyclo-7,8-dihydroguanosine 5'-triphosphate <=> Precursor Z. (8S)-3',8-Cyclo-7,8-dihydroguanosine 5'-triphosphate + H2O <=> Precursor Z + Diphosphate (R11372, EC 4.6.1.17). Catalysed by cyclic pyranopterin monophosphate synthase: moaC (EAG14_00105), moaC (EAG14_22495).
3) Precursor Z <=> Molybdopterin. Precursor Z + 2 Thiocarboxy-[sulfur-carrier protein] <=> Molybdopterin + 2 Sulfur-carrier protein (R09395, EC 2.8.1.12). Catalysed by molybdopterin synthase catalytic subunit: EAG14_04825.
4) Molybdopterin <=> Adenylated molybdopterin. ATP + Molybdopterin <=> Diphosphate + Adenylated molybdopterin (R09726, EC 2.7.7.75). Catalysed by molybdopterin adenylyltransferase: EAG14_12925.
5) Adenylated molybdopterin <=> Molybdoenzyme molybdenum cofactor. Adenylated molybdopterin + Molybdate <=> Molybdoenzyme molybdenum cofactor + AMP + H2O (R09735, EC 2.10.1.1). Catalysed by molybdopterin molybdotransferase: EAG14_16355.

## Adenine ribonucleotide biosynthesis, IMP => ADP,ATP (module M00049, complete in this genome)
1) IMP <=> N6-(1,2-Dicarboxyethyl)-AMP. GTP + IMP + L-Aspartate <=> GDP + Orthophosphate + N6-(1,2-Dicarboxyethyl)-AMP (R01135, EC 6.3.4.4). Catalysed by adenylosuccinate synthase: EAG14_05750.
2) N6-(1,2-Dicarboxyethyl)-AMP <=> AMP. N6-(1,2-Dicarboxyethyl)-AMP <=> Fumarate + AMP (R01083, EC 4.3.2.2). Catalysed by adenylosuccinate lyase: EAG14_00150.
3) AMP <=> ADP. ATP + AMP <=> 2 ADP (R00127, EC 2.7.4.3). Catalysed by adenylate kinase: EAG14_09445.
4) ADP <=> ATP. ATP + NDP <=> ADP + Nucleoside triphosphate (R00331, EC 2.7.4.6). Catalysed by nucleoside-diphosphate kinase: EAG14_05680.

## CMP-KDO biosynthesis, ribulose-5P => CMP-KDO (module M00063, complete in this genome)
1) D-Ribulose 5-phosphate <=> D-Arabinose 5-phosphate. D-Arabinose 5-phosphate <=> D-Ribulose 5-phosphate (R01530, EC 5.3.1.13). Catalysed by arabinose-5-phosphate isomerase: EAG14_00675.
2) D-Arabinose 5-phosphate <=> 3-Deoxy-D-manno-octulosonate 8-phosphate. 3-Deoxy-D-manno-octulosonate 8-phosphate + Orthophosphate <=> Phosphoenolpyruvate + D-Arabinose 5-phosphate + H2O (R03254, EC 2.5.1.55). Catalysed by 2-dehydro-3-deoxyphosphooctonate aldolase (KDO 8-P synthase): EAG14_05235.
3) 3-Deoxy-D-manno-octulosonate 8-phosphate <=> 3-Deoxy-D-manno-octulosonate. 3-Deoxy-D-manno-octulosonate 8-phosphate + H2O <=> 3-Deoxy-D-manno-octulosonate + Orthophosphate (R03350, EC 3.1.3.45). Catalysed by 3-deoxy-D-manno-octulosonate 8-phosphate phosphatase (KDO 8-P phosphatase): EAG14_00670.
4) 3-Deoxy-D-manno-octulosonate <=> CMP-3-deoxy-D-manno-octulosonate. CTP + 3-Deoxy-D-manno-octulosonate <=> Diphosphate + CMP-3-deoxy-D-manno-octulosonate (R03351, EC 2.7.7.38). Catalysed by 3-deoxy-manno-octulosonate cytidylyltransferase (CMP-KDO synthetase): EAG14_09450.

## Assimilatory sulfate reduction, sulfate => H2S (module M00176, complete in this genome)
1) Sulfate <=> Adenylyl sulfate. ATP + Sulfate <=> Diphosphate + Adenylyl sulfate (R00529, EC 2.7.7.4). Catalysed by bifunctional enzyme CysN/CysC: cysN (EAG14_17680); sulfate adenylyltransferase subunit 1: EAG14_09690; sulfate adenylyltransferase subunit 2: cysD (EAG14_09695), cysD (EAG14_17675).
2) Adenylyl sulfate <=> 3'-Phosphoadenylyl sulfate. ATP + Adenylyl sulfate <=> ADP + 3'-Phosphoadenylyl sulfate (R00509, EC 2.7.1.25). Catalysed by adenylylsulfate kinase: cysC (EAG14_11475); bifunctional enzyme CysN/CysC: cysN.
3) 3'-Phosphoadenylyl sulfate <=> Sulfite. Thioredoxin + 3'-Phosphoadenylyl sulfate <=> Thioredoxin disulfide + Sulfite + Adenosine 3',5'-bisphosphate (R02021, EC 1.8.4.8). Catalysed by phosphoadenosine phosphosulfate reductase: EAG14_09700.
4) Sulfite <=> Hydrogen sulfide. Hydrogen sulfide + 3 NADP+ + 3 H2O <=> Sulfite + 3 NADPH + 3 H+ (R00858, EC 1.8.1.2). Catalysed by sulfite reductase (NADPH) flavoprotein alpha-component: EAG14_05610; sulfite reductase (NADPH) hemoprotein beta-component: EAG14_09710.

## Glycine cleavage system (module M00621, complete in this genome)
1) Glycine + Lipoylprotein <=> [Protein]-S8-aminomethyldihydrolipoyllysine + CO2 (R03425, EC 1.4.4.2). Catalysed by glycine cleavage system P protein (glycine dehydrogenase): gcvP (EAG14_11420).
2) [Protein]-S8-aminomethyldihydrolipoyllysine + Tetrahydrofolate <=> Dihydrolipoylprotein + 5,10-Methylenetetrahydrofolate + Ammonia (R04125, EC 2.1.2.10). Catalysed by glycine cleavage system T protein (aminomethyltransferase): gcvT (EAG14_11410).
3) Dihydrolipoylprotein <=> Lipoylprotein. Dihydrolipoylprotein + NAD+ <=> Lipoylprotein + NADH + H+ (R03815, EC 1.8.1.4). Catalysed by dihydrolipoyl dehydrogenase: lpdA (EAG14_10650), lpdA (EAG14_11230).
4) From the substrate of step 2: Glycine + Tetrahydrofolate <=> Ammonia + 5,10-Methylenetetrahydrofolate. Glycine + Tetrahydrofolate + NAD+ <=> 5,10-Methylenetetrahydrofolate + Ammonia + CO2 + NADH + H+ (R01221, EC 1.4.1.27). Catalysed by glycine cleavage system P protein (glycine dehydrogenase): gcvP; dihydrolipoyl dehydrogenase: lpdA; glycine cleavage system T protein (aminomethyltransferase): gcvT; glycine cleavage system H protein: gcvH (EAG14_11415).

## Leucine biosynthesis, 2-oxoisovalerate => 2-oxoisocaproate (module M00432, complete in this genome)
1) 3-Methyl-2-oxobutanoic acid + Acetyl-CoA <=> alpha-Isopropylmalate. alpha-Isopropylmalate + CoA <=> Acetyl-CoA + 3-Methyl-2-oxobutanoic acid + H2O (R01213, EC 2.3.3.13). Catalysed by 2-isopropylmalate synthase: EAG14_08675, leuA (EAG14_21975).
2) alpha-Isopropylmalate => (2R,3S)-3-Isopropylmalate. alpha-Isopropylmalate <=> 2-Isopropylmaleate + H2O (R03968, EC 4.2.1.33). Catalysed by 3-isopropylmalate/(R)-2-methylmalate dehydratase large subunit: leuC (EAG14_06805), leuC (EAG14_16460); 3-isopropylmalate/(R)-2-methylmalate dehydratase small subunit: leuD (EAG14_06810), leuD (EAG14_16470). Then: (2R,3S)-3-Isopropylmalate <=> 2-Isopropylmaleate + H2O (R04001, EC 4.2.1.33). Catalysed by 3-isopropylmalate/(R)-2-methylmalate dehydratase large subunit: leuC; 3-isopropylmalate/(R)-2-methylmalate dehydratase small subunit: leuD.
3) (2R,3S)-3-Isopropylmalate <=> 4-Methyl-2-oxopentanoate. (2R,3S)-3-Isopropylmalate + NAD+ <=> (2S)-2-Isopropyl-3-oxosuccinate + NADH + H+ (R04426, EC 1.1.1.85). Catalysed by 3-isopropylmalate dehydrogenase: leuB (EAG14_16475). Then: 4-Methyl-2-oxopentanoate + CO2 <=> (2S)-2-Isopropyl-3-oxosuccinate (R01652). Non-enzymatic.

## Fatty acid biosynthesis, initiation (module M00082, complete in this genome)
1) Acetyl-CoA <=> Malonyl-CoA. ATP + Acetyl-CoA + HCO3- <=> ADP + Orthophosphate + Malonyl-CoA (R00742, EC 6.4.1.2). Catalysed by acetyl-CoA carboxylase, biotin carboxylase subunit: accC (EAG14_04735); acetyl-CoA carboxylase carboxyl transferase subunit alpha: EAG14_11875; acetyl-CoA carboxylase carboxyl transferase subunit beta: EAG14_16510; acetyl-CoA/propionyl-CoA/long-chain acyl-CoA carboxylase, biotin carboxylase, biotin carboxyl carrier protein: EAG14_14220.
2) Malonyl-CoA <=> Malonyl-[acyl-carrier protein]. Malonyl-CoA + Acyl-carrier protein <=> CoA + Malonyl-[acyl-carrier protein] (R01626, EC 2.3.1.39). Catalysed by [acyl-carrier-protein] S-malonyltransferase: fabD (EAG14_16665).
3) From the substrate of step 1: Acetyl-CoA <=> Acetyl-[acyl-carrier protein]. Reaction R01624.
4) Acetyl-[acyl-carrier protein] + Malonyl-[acyl-carrier protein] <=> Acetoacetyl-[acp]. Reaction R04355 (EAG14_04580, EAG14_18825, EAG14_04595, fabF), as in step 1 of module M00083.
* Alternative to steps 3-4: Acetyl-CoA + Malonyl-[acyl-carrier protein] <=> Acetoacetyl-[acp]. Acetyl-CoA + Malonyl-[acyl-carrier protein] <=> Acetoacetyl-[acp] + CoA + CO2 (R10707, EC 2.3.1.180). Catalysed by 3-oxoacyl-[acyl-carrier-protein] synthase III: EAG14_16670.

## dTDP-L-Rha biosynthesis, Glc-1P => dTDP-L-Rha (module M00793, complete in this genome)
1) D-Glucose 1-phosphate <=> dTDP-glucose. dTTP + D-Glucose 1-phosphate <=> Diphosphate + dTDP-glucose (R02328, EC 2.7.7.24). Catalysed by glucose-1-phosphate thymidylyltransferase: rfbA (EAG14_17770), rfbA (EAG14_18735).
2) dTDP-glucose <=> dTDP-4-oxo-6-deoxy-D-glucose. dTDP-glucose <=> dTDP-4-oxo-6-deoxy-D-glucose + H2O (R06513, EC 4.2.1.46). Catalysed by dTDP-glucose 4,6-dehydratase: rfbB (EAG14_18745).
3) dTDP-4-oxo-6-deoxy-D-glucose <=> dTDP-4-dehydro-beta-L-rhamnose (R06514, EC 5.1.3.13). Catalysed by dTDP-4-dehydrorhamnose 3,5-epimerase: EAG14_02805, rfbC (EAG14_17765), rfbC (EAG14_18730).
4) dTDP-4-dehydro-beta-L-rhamnose <=> dTDP-L-rhamnose. dTDP-L-rhamnose + NADP+ <=> dTDP-4-dehydro-beta-L-rhamnose + NADPH + H+ (R02777, EC 1.1.1.133). Catalysed by dTDP-4-dehydrorhamnose reductase: EAG14_18740.

## Lipoic acid biosynthesis, plants and bacteria, octanoyl-ACP => dihydrolipoyl-E2/H (module M00881, complete in this genome)
1) Octanoyl-[acp] <=> [Lipoyl-carrier protein E2]-N6-octanoyl-L-lysine. Octanoyl-[acp] + Lipoyl-carrier protein E2 <=> [Lipoyl-carrier protein E2]-N6-octanoyl-L-lysine + Acyl-carrier protein (R12427, EC 2.3.1.181). Catalysed by lipoyl(octanoyl) transferase: lipB (EAG14_20050).
2) [Lipoyl-carrier protein E2]-N6-octanoyl-L-lysine <=> Enzyme N6-(dihydrolipoyl)lysine. [Lipoyl-carrier protein E2]-N6-octanoyl-L-lysine + [Fe-S] cluster scaffold protein carrying a [4Fe-4S]2+ cluster + 2 S-Adenosyl-L-methionine + 2 Reduced [2Fe-2S] ferredoxin + 8 H+ <=> Enzyme N6-(dihydrolipoyl)lysine + [Fe-S] cluster scaffold protein + 2 Hydrogen sulfide + 4 Fe2+ + 2 L-Methionine + 2 5'-Deoxyadenosine + 2 Oxidized [2Fe-2S] ferredoxin (R12423, EC 2.8.1.8). Catalysed by lipoyl synthase: lipA (EAG14_20055).
3) From the substrate of step 1: Octanoyl-[acp] <=> [Glycine cleavage system H]-N6-octanoyl-L-lysine. Octanoyl-[acp] + Glycine cleavage system H <=> [Glycine cleavage system H]-N6-octanoyl-L-lysine + Acyl-carrier protein (R12428, EC 2.3.1.181). Catalysed by lipoyl(octanoyl) transferase: lipB.
4) [Glycine cleavage system H]-N6-octanoyl-L-lysine <=> Dihydrolipoylprotein. [Glycine cleavage system H]-N6-octanoyl-L-lysine + [Fe-S] cluster scaffold protein carrying a [4Fe-4S]2+ cluster + 2 S-Adenosyl-L-methionine + 2 Reduced [2Fe-2S] ferredoxin + 8 H+ <=> Dihydrolipoylprotein + [Fe-S] cluster scaffold protein + 2 Hydrogen sulfide + 4 Fe2+ + 2 L-Methionine + 2 5'-Deoxyadenosine + 2 Oxidized [2Fe-2S] ferredoxin (R12424, EC 2.8.1.8). Catalysed by lipoyl synthase: lipA.

## Guanine ribonucleotide degradation, GMP => Urate (module M00959, complete in this genome)
1) GMP <=> Guanosine. GMP + H2O <=> Guanosine + Orthophosphate (R01227, EC 3.1.3.5). Catalysed by 5'-nucleotidase: EAG14_04280; 5'/3'-nucleotidase: surE; 5'-nucleotidase / UDP-sugar diphosphatase: EAG14_17950.
2) Guanosine <=> Guanine. Guanosine + Orthophosphate <=> Guanine + alpha-D-Ribose 1-phosphate (R02147, EC 2.4.2.1). Catalysed by purine-nucleoside/S-methyl-5'-thioadenosine phosphorylase / adenosine deaminase: EAG14_09940; purine/pyrimidine-nucleoside phosphorylase: EAG14_07380.
3) Guanine <=> Xanthine. Guanine + H2O <=> Xanthine + Ammonia (R01676, EC 3.5.4.3). Catalysed by guanine deaminase: guaD (EAG14_13820).
4) Xanthine <=> Urate. Reaction R02103 (xdhA, xdhB), as in step 7 of module M00958.

## UDP-MurNAc biosynthesis, anhMurNAc => UDP-MurNAc (module M00996, complete in this genome)
1) 1,6-Anhydro-N-acetyl-beta-muramate <=> N-Acetylmuramic acid 6-phosphate. ATP + 1,6-Anhydro-N-acetyl-beta-muramate + H2O <=> ADP + N-Acetylmuramic acid 6-phosphate (R12755, EC 2.7.1.170). Catalysed by anhydro-N-acetylmuramic acid kinase: EAG14_03395.
2) N-Acetylmuramic acid 6-phosphate <=> N-Acetylmuramate. N-Acetylmuramic acid 6-phosphate + H2O <=> N-Acetylmuramate + Orthophosphate (R11785, EC 3.1.3.105). Catalysed by N-acetyl-D-muramate 6-phosphate phosphatase: EAG14_08200.
3) N-Acetylmuramate <=> N-Acetylmuramic acid alpha-1-phosphate. N-Acetylmuramate + ATP <=> N-Acetylmuramic acid alpha-1-phosphate + ADP (R11024, EC 2.7.1.221). Catalysed by N-acetylmuramate 1-kinase: EAG14_22320.
4) N-Acetylmuramic acid alpha-1-phosphate <=> UDP-N-acetylmuramate. N-Acetylmuramic acid alpha-1-phosphate + UTP <=> UDP-N-acetylmuramate + Diphosphate (R11025, EC 2.7.7.99). Catalysed by N-acetyl-alpha-D-muramate 1-phosphate uridylyltransferase: EAG14_01300.

## Serine biosynthesis, glycerate-3P => serine (module M00020, complete in this genome)
1) 3-Phospho-D-glycerate <=> 3-Phosphonooxypyruvate. 3-Phospho-D-glycerate + NAD+ <=> 3-Phosphonooxypyruvate + NADH + H+ (R01513, EC 1.1.1.95). Catalysed by D-3-phosphoglycerate dehydrogenase / 2-oxoglutarate reductase: EAG14_03530, EAG14_09430, EAG14_12905, EAG14_17145.
2) 3-Phosphonooxypyruvate <=> O-Phospho-L-serine. O-Phospho-L-serine + 2-Oxoglutarate <=> 3-Phosphonooxypyruvate + L-Glutamate (R04173, EC 2.6.1.52). Catalysed by phosphoserine aminotransferase: serC (EAG14_08180).
3) O-Phospho-L-serine <=> L-Serine. O-Phospho-L-serine + H2O <=> L-Serine + Orthophosphate (R00582, EC 3.1.3.3). Catalysed by phosphoserine phosphatase: serB (EAG14_08460).

## Phenylalanine biosynthesis, chorismate => phenylpyruvate => phenylalanine (module M00024, complete in this genome)
1) Chorismate <=> Prephenate (R01715, EC 5.4.99.5). Catalysed by chorismate mutase / prephenate dehydratase: pheA (EAG14_08175).
2) Prephenate <=> Phenylpyruvate. Prephenate <=> Phenylpyruvate + H2O + CO2 (R01373, EC 4.2.1.51, 4.2.1.91). Catalysed by cyclohexadienyl dehydratase: EAG14_12045; chorismate mutase / prephenate dehydratase: pheA.
3) Phenylpyruvate <=> L-Phenylalanine. L-Phenylalanine + 2-Oxoglutarate <=> Phenylpyruvate + L-Glutamate (R00694, EC 2.6.1.1, 2.6.1.57, 2.6.1.9). Catalysed by aspartate aminotransferase: EAG14_16780; histidinol-phosphate aminotransferase: EAG14_08325, EAG14_17500; aromatic-amino-acid transaminase: EAG14_10780.

## Tyrosine biosynthesis, chorismate => HPP => tyrosine (module M00025, complete in this genome)
1) Chorismate <=> Prephenate. Reaction R01715 (pheA), as in step 1 of module M00024.
2) Prephenate <=> 3-(4-Hydroxyphenyl)pyruvate. Prephenate + NAD+ <=> 3-(4-Hydroxyphenyl)pyruvate + CO2 + NADH + H+ (R01728, EC 1.3.1.12). Catalysed by prephenate dehydrogenase: EAG14_08170.
3) 3-(4-Hydroxyphenyl)pyruvate <=> L-Tyrosine. L-Tyrosine + 2-Oxoglutarate <=> 3-(4-Hydroxyphenyl)pyruvate + L-Glutamate (R00734, EC 2.6.1.1, 2.6.1.57, 2.6.1.9). Catalysed by aspartate aminotransferase: EAG14_16780; histidinol-phosphate aminotransferase: EAG14_08325, EAG14_17500; aromatic-amino-acid transaminase: EAG14_10780.

## Proline biosynthesis, glutamate => proline (module M00015, complete in this genome)
1) L-Glutamate <=> L-Glutamyl 5-phosphate. ATP + L-Glutamate <=> ADP + L-Glutamyl 5-phosphate (R00239, EC 2.7.2.11). Catalysed by glutamate 5-kinase: EAG14_17240.
2) L-Glutamyl 5-phosphate <=> L-Glutamate 5-semialdehyde. L-Glutamate 5-semialdehyde + Orthophosphate + NADP+ <=> L-Glutamyl 5-phosphate + NADPH + H+ (R03313, EC 1.2.1.41). Catalysed by glutamate-5-semialdehyde dehydrogenase: EAG14_01590.
3) L-Glutamate 5-semialdehyde <=> (S)-1-Pyrroline-5-carboxylate. L-Glutamate 5-semialdehyde <=> (S)-1-Pyrroline-5-carboxylate + H2O (R03314). Non-enzymatic.
4) (S)-1-Pyrroline-5-carboxylate <=> L-Proline. L-Proline + NADP+ <=> (S)-1-Pyrroline-5-carboxylate + NADPH + H+ (R01251, EC 1.5.1.2). Catalysed by pyrroline-5-carboxylate reductase: EAG14_02040.

## Assimilatory nitrate reduction, nitrate => ammonia (module M00531, complete in this genome)
1) Nitrate <=> Nitrite. Nitrite + Acceptor + H2O <=> Nitrate + Reduced acceptor (R00798, EC 1.7.99.-). Catalysed by nitrate reductase / nitrite oxidoreductase, beta subunit: narH (EAG14_19660); assimilatory nitrate reductase catalytic subunit: EAG14_12785; nitrate reductase gamma subunit: narI (EAG14_19650).
2) Nitrite <=> Ammonia. Ammonia + 3 NAD+ + 2 H2O <=> Nitrite + 3 NADH + 3 H+ (R00787, EC 1.7.1.4). Catalysed by nitrite reductase [NAD(P)H] small subunit: EAG14_12780; nitrite reductase [NAD(P)H] large subunit: EAG14_12770. Alternatively: Ammonia + 3 NADP+ + 2 H2O <=> Nitrite + 3 NADPH + 3 H+ (R00789, EC 1.7.1.4). Catalysed by nitrite reductase [NAD(P)H] small subunit: EAG14_12780; nitrite reductase [NAD(P)H] large subunit: EAG14_12770.

## Phosphatidylethanolamine (PE) biosynthesis, PA => PS => PE (module M00093, complete in this genome)
1) Phosphatidate <=> CDP-diacylglycerol. CTP + Phosphatidate <=> Diphosphate + CDP-diacylglycerol (R01799, EC 2.7.7.41). Catalysed by phosphatidate cytidylyltransferase: EAG14_04315, EAG14_06100.
2) CDP-diacylglycerol <=> Phosphatidylserine. CDP-diacylglycerol + L-Serine <=> CMP + Phosphatidylserine (R01800, EC 2.7.8.8). Catalysed by CDP-diacylglycerol---serine O-phosphatidyltransferase: pssA (EAG14_08670), pssA (EAG14_21275).
3) Phosphatidylserine <=> Phosphatidylethanolamine. Phosphatidylserine <=> Phosphatidylethanolamine + CO2 (R02055, EC 4.1.1.65). Catalysed by phosphatidylserine decarboxylase: psd (EAG14_11780).

## Arginine biosynthesis, ornithine => arginine (module M00844, complete in this genome)
1) Carbamoyl phosphate + L-Ornithine <=> L-Citrulline. Carbamoyl phosphate + L-Ornithine <=> Orthophosphate + L-Citrulline (R01398, EC 2.1.3.3). Catalysed by ornithine carbamoyltransferase: argF (EAG14_13580), EAG14_13715.
2) L-Citrulline + L-Aspartate <=> N-(L-Arginino)succinate. ATP + L-Citrulline + L-Aspartate <=> AMP + Diphosphate + N-(L-Arginino)succinate (R01954, EC 6.3.4.5). Catalysed by argininosuccinate synthase: EAG14_07375.
3) N-(L-Arginino)succinate <=> L-Arginine + Fumarate. N-(L-Arginino)succinate <=> Fumarate + L-Arginine (R01086, EC 4.3.2.1). Catalysed by argininosuccinate lyase: argH (EAG14_16950).

## GDP-Man biosynthesis, Fru-6P => GDP-Man (module M01000, complete in this genome)
1) D-Fructose 6-phosphate <=> D-Mannose 6-phosphate. D-Mannose 6-phosphate <=> D-Fructose 6-phosphate (R00772, EC 5.3.1.8). Catalysed by mannose-1-phosphate guanylyltransferase / mannose-6-phosphate isomerase: EAG14_17785.
2) D-Mannose 6-phosphate <=> D-Mannose 1-phosphate (R01818, EC 5.4.2.8). Catalysed by phosphomannomutase: EAG14_08880.
3) D-Mannose 1-phosphate <=> GDP-mannose. GTP + D-Mannose 1-phosphate <=> Diphosphate + GDP-mannose (R00885, EC 2.7.7.13). Catalysed by mannose-1-phosphate guanylyltransferase / mannose-6-phosphate isomerase: EAG14_17785.

## Cysteine biosynthesis, serine => cysteine (module M00021, complete in this genome)
1) L-Serine <=> O-Acetyl-L-serine. L-Serine + Acetyl-CoA <=> O-Acetyl-L-serine + CoA (R00586, EC 2.3.1.30). Catalysed by serine O-acetyltransferase: EAG14_04180, cysE (EAG14_12935).
2) O-Acetyl-L-serine + Hydrogen sulfide <=> L-Cysteine. O-Acetyl-L-serine + Hydrogen sulfide <=> L-Cysteine + Acetate (R00897, EC 2.5.1.47). Catalysed by cysteine synthase: EAG14_05060, cysK (EAG14_18330).

## Glutathione biosynthesis, glutamate => glutathione (module M00118, complete in this genome)
1) L-Glutamate <=> gamma-L-Glutamyl-L-cysteine. ATP + L-Glutamate + L-Cysteine <=> ADP + Orthophosphate + gamma-L-Glutamyl-L-cysteine (R00894, EC 6.3.2.2). Catalysed by glutamate---cysteine ligase: gshA (EAG14_01605), EAG14_12180; glutamate---cysteine ligase / carboxylate-amine ligase: EAG14_01850.
2) gamma-L-Glutamyl-L-cysteine <=> Glutathione. ATP + gamma-L-Glutamyl-L-cysteine + Glycine <=> ADP + Orthophosphate + Glutathione (R00497, EC 6.3.2.3). Catalysed by glutathione synthase: EAG14_01620.

## Proline degradation, proline => glutamate (module M00970, complete in this genome)
1) L-Proline <=> (S)-1-Pyrroline-5-carboxylate. L-Proline + Quinone <=> (S)-1-Pyrroline-5-carboxylate + Hydroquinone (R01253, EC 1.5.5.2). Catalysed by RHH-type transcriptional regulator, proline utilization regulon repressor / proline dehydrogenase / delta 1-pyrroline-5-carboxylate dehydrogenase: EAG14_07080.
2) (S)-1-Pyrroline-5-carboxylate <=> L-Glutamate 5-semialdehyde. L-Glutamate 5-semialdehyde <=> (S)-1-Pyrroline-5-carboxylate + H2O (R03314). Non-enzymatic.
3) L-Glutamate 5-semialdehyde <=> L-Glutamate. L-Glutamate 5-semialdehyde + NADP+ + H2O <=> L-Glutamate + NADPH + H+ (R13148, EC 1.2.1.88). Catalysed by RHH-type transcriptional regulator, proline utilization regulon repressor / proline dehydrogenase / delta 1-pyrroline-5-carboxylate dehydrogenase: EAG14_07080.

## Citrate cycle (TCA cycle, Krebs cycle) (module M00009, partly present)
1) Acetyl-CoA + Oxaloacetate <=> Citrate. Reaction R00351 (EAG14_12305, EAG14_15305), as in step 1 of module M00010.
2) Citrate <=> Isocitrate. Reaction R01325 (EAG14_13735, acnB), as in step 2 of module M00010. Then: Reaction R01900 (EAG14_13735, acnB), as in step 2 of module M00010. Alternatively: Reaction R01324 (EAG14_13735, acnB), as in step 2 of module M00010.
3) Isocitrate <=> 2-Oxoglutarate. Reaction R01899 (EAG14_09490, EAG14_21135), as in step 3 of module M00010. Then: Reaction R00268 (EAG14_09490, EAG14_21135), as in step 3 of module M00010. Alternatively: Reaction R00267 (EAG14_09490, EAG14_21135), as in step 3 of module M00010.
4) 2-Oxoglutarate + Enzyme N6-(lipoyl)lysine => [Dihydrolipoyllysine-residue succinyltransferase] S-succinyldihydrolipoyllysine. 2-Oxoglutarate + Thiamin diphosphate <=> 3-Carboxy-1-hydroxypropyl-ThPP + CO2 (R00621, EC 1.2.4.2). Catalysed by 2-oxoglutarate dehydrogenase E1 component: EAG14_11240. Then: 3-Carboxy-1-hydroxypropyl-ThPP + Enzyme N6-(lipoyl)lysine <=> [Dihydrolipoyllysine-residue succinyltransferase] S-succinyldihydrolipoyllysine + Thiamin diphosphate (R03316, EC 1.2.4.2). Catalysed by 2-oxoglutarate dehydrogenase E1 component: EAG14_11240. Alternatively: 2-Oxoglutarate + Enzyme N6-(lipoyl)lysine <=> [Dihydrolipoyllysine-residue succinyltransferase] S-succinyldihydrolipoyllysine + CO2 (R01700, EC 1.2.4.2). Catalysed by 2-oxoglutarate dehydrogenase E1 component: EAG14_11240.
5) [Dihydrolipoyllysine-residue succinyltransferase] S-succinyldihydrolipoyllysine => Succinyl-CoA + Enzyme N6-(dihydrolipoyl)lysine. Succinyl-CoA + Enzyme N6-(dihydrolipoyl)lysine <=> CoA + [Dihydrolipoyllysine-residue succinyltransferase] S-succinyldihydrolipoyllysine (R02570, EC 2.3.1.61). Catalysed by 2-oxoglutarate dehydrogenase E2 component (dihydrolipoamide succinyltransferase): odhB (EAG14_11235).
6) Enzyme N6-(dihydrolipoyl)lysine <=> Enzyme N6-(lipoyl)lysine. Enzyme N6-(dihydrolipoyl)lysine + NAD+ <=> Enzyme N6-(lipoyl)lysine + NADH + H+ (R07618, EC 1.8.1.4). Catalysed by dihydrolipoyl dehydrogenase: lpdA.
7) Succinyl-CoA <=> Succinate. ATP + Succinate + CoA <=> ADP + Orthophosphate + Succinyl-CoA (R00405, EC 6.2.1.5). Catalysed by succinyl-CoA synthetase alpha subunit: sucD (EAG14_22445); succinyl-CoA synthetase beta subunit: EAG14_22440. Alternatively: Succinyl-CoA + Acetate <=> Acetyl-CoA + Succinate (R10343, EC 2.8.3.18). Catalysed by succinyl-CoA:acetate CoA-transferase: EAG14_21335.
8) Succinate <=> Fumarate. Quinone + Succinate <=> Hydroquinone + Fumarate (R02164, EC 1.3.5.1). Catalysed by succinate dehydrogenase iron-sulfur subunit: EAG14_12295; succinate dehydrogenase cytochrome b subunit: sdhC (EAG14_12280); succinate dehydrogenase membrane anchor subunit: sdhD (EAG14_12285).
9) Fumarate <=> (S)-Malate. (S)-Malate <=> Fumarate + H2O (R01082, EC 4.2.1.2). Catalysed by fumarate hydratase, class I: EAG14_07800; fumarate hydratase, class II: fumC (EAG14_07805).
10) (S)-Malate <=> Oxaloacetate. Reaction R00342 (EAG14_12270), as in step 6 of module M00012.

## Cobalamin biosynthesis, anaerobic, uroporphyrinogen III => sirohydrochlorin => cobyrinate a,c-diamide (module M00924, partly present)
1) Uroporphyrinogen III <=> Precorrin 2. 2 S-Adenosyl-L-methionine + Uroporphyrinogen III <=> 2 S-Adenosyl-L-homocysteine + Precorrin 2 (R03194, EC 2.1.1.107). Catalysed by uroporphyrin-III C-methyltransferase: cobA (EAG14_12795); uroporphyrin-III C-methyltransferase: EAG14_13335.
2) Precorrin 2 <=> Sirohydrochlorin. Reaction R03947.
3) Sirohydrochlorin <=> Cobalt-sirohydrochlorin. Sirohydrochlorin + Cobalt ion <=> Cobalt-sirohydrochlorin + 2 H+ (R05807, EC 4.99.1.3). Catalysed by sirohydrochlorin cobaltochelatase: EAG14_09395, EAG14_21790.
4) Cobalt-sirohydrochlorin <=> Cobalt-factor III. Cobalt-sirohydrochlorin + S-Adenosyl-L-methionine <=> Cobalt-factor III + S-Adenosyl-L-homocysteine (R05808, EC 2.1.1.151). Catalysed by precorrin-2/cobalt-factor-2 C20-methyltransferase: cobI (EAG14_21770).
5) Cobalt-factor III <=> Cobalt-precorrin 4. S-Adenosyl-L-methionine + Cobalt-factor III + Reduced acceptor <=> S-Adenosyl-L-homocysteine + Cobalt-precorrin 4 + Acceptor (R11580, EC 2.1.1.272). Catalysed by precorrin-3B C17-methyltransferase / cobalt-factor III methyltransferase: cobJ (EAG14_21750).
6) Cobalt-precorrin 4 <=> Cobalt-precorrin 5A. Cobalt-precorrin 4 + S-Adenosyl-L-methionine <=> Cobalt-precorrin 5A + S-Adenosyl-L-homocysteine (R05810, EC 2.1.1.271). Catalysed by precorrin-4/cobalt-precorrin-4 C11-methyltransferase: cobM (EAG14_21795).
7) Cobalt-precorrin 5A <=> Cobalt-precorrin 5B. Cobalt-precorrin 5A + H2O <=> Cobalt-precorrin 5B + Acetaldehyde (R07772, EC 3.7.1.12). Catalysed by cobalt-precorrin 5A hydrolase: EAG14_21760, EAG14_21765.
8) Cobalt-precorrin 5B <=> Cobalt-precorrin 6. Cobalt-precorrin 5B + S-Adenosyl-L-methionine <=> Cobalt-precorrin 6 + S-Adenosyl-L-homocysteine (R07773, EC 2.1.1.195). Catalysed by cobalt-precorrin-5B (C1)-methyltransferase: EAG14_21780.
9) Cobalt-precorrin 6 <=> Cobalt-dihydro-precorrin 6. Reaction R05812.
10) Cobalt-dihydro-precorrin 6 <=> Cobalt-precorrin 7. Cobalt-dihydro-precorrin 6 + S-Adenosyl-L-methionine <=> Cobalt-precorrin 7 + S-Adenosyl-L-homocysteine + CO2 (R07774, EC 2.1.1.196). Catalysed by precorrin-6B C5,15-methyltransferase / cobalt-precorrin-6B C5,C15-methyltransferase: cbiE (EAG14_21775).
11) Cobalt-precorrin 7 <=> Cobalt-precorrin 8. Cobalt-precorrin 7 + S-Adenosyl-L-methionine <=> Cobalt-precorrin 8 + S-Adenosyl-L-homocysteine (R07775, EC 2.1.1.289). Catalysed by precorrin-6B C5,15-methyltransferase / cobalt-precorrin-6B C5,C15-methyltransferase: cbiE.
12) Cobalt-precorrin 8 <=> Cobyrinate (R05814, EC 5.4.99.60). Catalysed by precorrin-8X/cobalt-precorrin-8 methylmutase: EAG14_21785.
13) Cobyrinate <=> Cob(II)yrinate a,c diamide. Cobyrinate + 2 L-Glutamine + 2 ATP + 2 H2O <=> Cob(II)yrinate a,c diamide + 2 L-Glutamate + 2 ADP + 2 Orthophosphate (R05815, EC 6.3.5.11). Catalysed by cobyrinic acid a,c-diamide synthase: EAG14_08035.

## KDO2-lipid A biosynthesis, Raetz pathway, LpxL-LpxM type (module M00060, partly present)
1) UDP-N-acetyl-alpha-D-glucosamine <=> UDP-3-O-(3-hydroxytetradecanoyl)-N-acetylglucosamine. (3R)-3-Hydroxytetradecanoyl-[acyl-carrier protein] + UDP-N-acetyl-alpha-D-glucosamine <=> Acyl-carrier protein + UDP-3-O-(3-hydroxytetradecanoyl)-N-acetylglucosamine (R04567, EC 2.3.1.129). Catalysed by UDP-N-acetylglucosamine acyltransferase: EAG14_06135.
2) UDP-3-O-(3-hydroxytetradecanoyl)-N-acetylglucosamine <=> UDP-3-O-(3-hydroxytetradecanoyl)-D-glucosamine. UDP-3-O-(3-hydroxytetradecanoyl)-N-acetylglucosamine + H2O <=> UDP-3-O-(3-hydroxytetradecanoyl)-D-glucosamine + Acetate (R04587, EC 3.5.1.108). Catalysed by UDP-3-O-[3-hydroxymyristoyl] N-acetylglucosamine deacetylase: EAG14_18095.
